119602.564 (emmamglass/PATHGENN): Cysteine and methionine metabolism
Organism: Streptococcus dysgalactiae subsp. equisimilis
21 reactions and 29 genes.
The model file names no subsystems; reactions are grouped by the subsystem or pathway that their identifiers have in BiGG, VMH, KEGG or MetaCyc, so a group may be only a fragment of its pathway.
Gene identifiers with a prefix, such as fia:NA23_01565, appear to be sequence matches in KEGG and can belong to other species.

1. L-Cystine L-Cysteine-Lyase (Deaminating) (rxn01735_c), EC 4.4.1.1, 4.4.1.8
   L-Cystine + H2O ⇌ Thiocysteine + NH3 + Pyruvate  (cytosol)
   Genes: fia:NA23_01565 or tta:Theth_1508 or spj:MGAS2096_Spy0152 or fpe:Ferpe_0257 or spm:spyM18_0170

2. 3-Mercaptopyruvate:cyanide sulfurtransferase (rxn02229_c), EC 2.8.1.2
   Mercaptopyruvate + Sulfite ⇌ Pyruvate + H2S2O3  (cytosol)
   Genes: frx:F7310_00590

3. Beta-cystathionase (rxn30634_c), EC 4.4.1.8
   (2R)-2-azaniumyl-4-{[(2R)-2-azaniumyl-2-carboxylatoethyl]sulfanyl}butanoate + H2O → Homocysteine + NH3 + Pyruvate  (cytosol)
   Genes: fia:NA23_01565 or tta:Theth_1508 or spj:MGAS2096_Spy0152 or fpe:Ferpe_0257 or spm:spyM18_0170

4. 5-Methyltetrahydrofolate:L-homocysteine S-methyltransferase (rxn35345_c), EC 2.1.1.13
   Homocysteine + 5-Methyltetrahydrofolate ⇌ L-Methionine + Tetrahydrofolate  (cytosol)
   Genes: daa:AKL17_2636

5. 2-keto-4-methylthiobutyrate transamination (rxn32249_c), EC 2.6.1.5, 2.6.1.57
   4-methylthio 2-oxobutyrate + L-Glutamate ⇌ L-Methionine + 2-Oxoglutarate  (cytosol)
   Genes: mdv:C5Q96_00430

6. L-Cysteate:2-oxoglutarate aminotransferase (rxn33740_c), EC 2.6.1.1
   L-Cysteate + 2-Oxoglutarate ⇌ 3-Sulfopyruvate + L-Glutamate  (cytosol)
   Genes: nev:NTE_01950

7. 3-Sulfino-L-Alanine:2-Oxoglutarate Aminotransferase (rxn33295_c), EC 2.6.1.1
   3-Sulfinoalanine + 2-Oxoglutarate ⇌ 3-Sulfinopyruvate + L-Glutamate  (cytosol)
   Genes: nev:NTE_01950

8. CGT (rxn34671_c), EC 2.6.1.1, 2.6.1.3
   L-Glutamate + Mercaptopyruvate ⇌ 2-Oxoglutarate + L-Cysteine  (cytosol)
   Genes: nev:NTE_01950

9. L-Cysteine Hydrogen-Sulfide-Lyase (Deaminating; Pyruvate-Forming) (rxn33352_c), EC 4.1.99.1, 4.4.1.1, 4.4.1.28
   L-Cysteine + H2O → NH3 + H2S + Pyruvate + H+  (cytosol)
   Genes: fia:NA23_01565 or tta:Theth_1508 or spj:MGAS2096_Spy0152 or fpe:Ferpe_0257 or spm:spyM18_0170

10. Cysteine Synthase (rxn32343_c), EC 2.5.1.47, 2.5.1.65
   H2S + O-Acetyl-L-serine → Acetate + L-Cysteine  (cytosol)
   Genes: sdg:SDE12394_08430

11. O-Acetyl-L-Homoserine:Hydrogen Sulfide S-(3-Amino-3-Carboxypropyl)Transferase (rxn35281_c), EC 2.5.1.49, 4.2.99.10
   O-Acetyl-L-homoserine + H2S → Acetate + Homocysteine  (cytosol)
   Genes: mgy:MGMSRv2__0393

12. Methionine Adenosyltransferase (rxn28979_c), EC 2.5.1.6
   H2O + ATP + L-Methionine → Phosphate + PPi + S-Adenosyl-L-methionine + H+  (cytosol)
   Genes: sdg:SDE12394_07345

13. DNA (cytosine-5-)-methyltransferase (rxn35283_c), EC 2.1.1.37
   DNA cytosine + S-Adenosyl-L-methionine ⇌ DNA 5-methylcytosine + S-Adenosyl-homocysteine + H+  (cytosol)
   Genes: sdc:SDSE_1322 or sag:SAG1297 or ank:AnaeK_3948 or hpi:hp908_0057 or echg:FY206_05140 or aarg:Aargi30884_20100 or blau:DQQ01_14690

14. S-Adenosyl-L-homocysteine homocysteinylribohydrolase (rxn00143_c), EC 3.2.2.9
   H2O + S-Adenosyl-homocysteine ⇌ S-Ribosylhomocysteine + Adenine  (cytosol)
   Genes: sds:SDEG_0486 or bfm:BP422_16595

15. 5'-methylthioadenosine nucleosidase (rxn30734_c), EC 3.2.2.16, 3.2.2.9
   5-Methylthioadenosine + H2O ⇌ 5-Methylthio-D-ribose + Adenine  (cytosol)
   Genes: sds:SDEG_0486 or bfm:BP422_16595

16. S-(5-deoxy-D-ribos-5-yl)-L-homocysteine homocysteine-lyase[(4S)-4,5-dihydroxypentan-2,3-dione-forming] (rxn14169_c), EC 4.4.1.21
   S-Ribosylhomocysteine → N-(3-Oxododecanoyl)homoserine lactone + Homocysteine  (cytosol)
   Genes: sdg:SDE12394_08530

17. L-methionine:oxidized-thioredoxin S-oxidoreductase (rxn06077_c), EC 1.8.4.13, 1.8.4.14
   H2O + L-Methionine + trdox ⇌ L-Methionine S-oxide + trdrd  (cytosol)
   Genes: sdg:SDE12394_07365

18. L-Serine hydro-lyase (deaminating) (rxn00426_c), EC 4.3.1.17
   L-Serine ⇌ Dehydroalanine + H2O  (cytosol)
   Genes: sds:SDEG_2153 or sdg:SDE12394_10905

19. D-Cysteine Desulfhydrase (rxn32748_c), EC 4.4.1.15
   D-Cysteine + H2O → NH3 + Pyruvate + H+ + H2S  (cytosol)
   Genes: rto:RTO_27220

20. Serine Acetyltransferase (rxn27109_c), EC 2.3.1.30
   Acetyl-CoA + L-Serine ⇌ CoA + O-Acetyl-L-serine  (cytosol)
   Genes: sds:SDEG_0261 or mpl:Mpal_1220

21. 3-Mercaptolactate:NAD+ oxidoreductase (rxn02228_c), EC 1.1.1.27
   3-Mercaptolactate + NAD ⇌ NADH + H+ + Mercaptopyruvate  (cytosol)
   Genes: sds:SDEG_0911